Lactobacillus casei strain GCRL 163 (Tjmoutinho/Lactobacillus): Peptidoglycan biosynthesis
Organism: Lacticaseibacillus casei
7 reactions and 5 genes.
The model file names no subsystems; reactions are grouped by the subsystem or pathway that their identifiers have in BiGG, VMH, KEGG or MetaCyc, so a group may be only a fragment of its pathway.

reaction | equation | compartment | EC | gene rule | PMID
rxn02009_c: UDP-N-acetylmuramoyl-L-alanyl-D-glutamate:L-lysine gamma-ligase (ADP-forming) | ATP + L-Lysine + UDP-N-acetylmuramoyl-L-alanyl-D-glutamate <=> ADP + Phosphate + H+ + UDP-N-acetylmuramoyl-L-alanyl-D-glutamyl-L-lysine | cytosol | 6.3.2.7 | 1582__SBML_DOTXSBML_DOT__peg_._2682 | -
rxn03901_c: Undecaprenyl-diphosphate phosphohydrolase | H2O + Bactoprenyl diphosphate => Phosphate + 2 H+ + Undecaprenylphosphate | cytosol | 3.6.1.27 | 1582__SBML_DOTXSBML_DOT__peg_._2030 | -
rxn03903_c: UDPMurAc(oyl-L-Ala-D-gamma-Glu-L-Lys-D-Ala-D-Ala):undecaprenyl-phosphate phospho-N-acetylmuramoyl-pentapeptide-transferase | Undecaprenylphosphate + UDPMurAc(oyl-L-Ala-D-gamma-Glu-L-Lys-D-Ala-D-Ala) <=> UMP + MurAc(oyl-L-Ala-D-gamma-Glu-L-Lys-D-Ala-D-Ala)-diphospho- undecaprenol | cytosol | 2.7.8.13 | 1582__SBML_DOTXSBML_DOT__peg_._694 | -
rxn03904_c: UDP-N-acetylmuramoyl-L-alanyl-gamma-D-glutamyl-meso-2,6-diaminopimeloyl-D-alanyl-D-alanine:undecaprenyl-phosphate phospho-N-acetylmuramoyl-pentapeptide-transferase | Undecaprenylphosphate + UDP-N-acetylmuramoyl-L-alanyl-D-glutamyl-6-carboxy-L-lysyl-D-alanyl- D-alanine <=> UMP + Undecaprenyl-diphospho-N-acetylmuramoyl-L-alanyl-D-glutamyl-meso-2-6-diaminopimeloyl-D-alanyl-D-alanine | cytosol | 2.7.8.13 | 1582__SBML_DOTXSBML_DOT__peg_._694 | -
rxn03408_c: UDP-N-acetyl-D-glucosamine:undecaprenyl-diphospho-N-acetylmuramoyl-L-alanyl-gamma-D-glutamyl-meso-2,6-diaminopimeloyl-D-alanyl-D-alanine 4-beta-N-acetylglucosaminlytransferase | UDP-N-acetylglucosamine + Undecaprenyl-diphospho-N-acetylmuramoyl-L-alanyl-D-glutamyl-meso-2-6-diaminopimeloyl-D-alanyl-D-alanine <=> UDP + Undecaprenyl-diphospho-N-acetylmuramoyl--N-acetylglucosamine-L-ala-D-glu-meso-2-6-diaminopimeloyl-D-ala-D-ala | cytosol | 2.4.1.227 | 1582__SBML_DOTXSBML_DOT__peg_._696 | -
rxn03933_c: UDP-N-acetyl-D-glucosamine:N-acetyl-alpha-D-muramyl(oyl-L-Ala-gamma-D-Glu-L-Lys-D-Ala-D-Ala)-diphosphoundecaprenol 4-beta-N-acetylglucosaminlytransferase | UDP-N-acetylglucosamine + MurAc(oyl-L-Ala-D-gamma-Glu-L-Lys-D-Ala-D-Ala)-diphospho- undecaprenol <=> UDP + Undecaprenyl-diphospho-N-acetylmuramoyl-(N-acetylglucosamine)-L-alanyl-gamma-D-glutamyl-L-lysyl-D-alanyl-D-alanine | cytosol | 2.4.1.227 | 1582__SBML_DOTXSBML_DOT__peg_._696 | -
rxn03407_c: Undecaprenyl-diphospho-N-acetylmuramoyl-(N-acetylglucosamine)-L-alanyl-gamma-D-glutamyl-L-lysyl-D-alanyl-D-alanine:ammonia ligase (ADP-forming) | ATP + NH3 + Undecaprenyl-diphospho-N-acetylmuramoyl-(N-acetylglucosamine)-L-alanyl-gamma-D-glutamyl-L-lysyl-D-alanyl-D-alanine => ADP + Phosphate + H+ + Undecaprenyl-diphospho-N-acetylmuramoyl-(N-acetylglucosamine)-L-alanyl-D-isoglutaminyl-L-lysyl-D-alanyl-D-alanine | cytosol | 6.3.5.- | 1582__SBML_DOTXSBML_DOT__peg_._2442 | -

Genes: 1582__SBML_DOTXSBML_DOT__peg_._696, 1582__SBML_DOTXSBML_DOT__peg_._694, 1582__SBML_DOTXSBML_DOT__peg_._2682, 1582__SBML_DOTXSBML_DOT__peg_._2442, 1582__SBML_DOTXSBML_DOT__peg_._2030